KBase model GCF_000214665.1: Transport
Organism: Methylomonas methanica MC09
41 reactions and 33 genes.
The model file names no subsystems; reactions are grouped by the subsystem or pathway that their identifiers have in BiGG, VMH, KEGG or MetaCyc, so a group may be only a fragment of its pathway.

1. Transport of dicarboxylates, extracellular (rxn05561_c0), EC 2.A.56.-.-
   H+ [extracellular space] + Fumarate [extracellular space] <=> H+ [cytosol] + Fumarate [cytosol]
   Genes: METME_RS02415

2. Transport of succinate, extracellular (rxn05654_c0), EC 2.A.56.-.-
   Succinate [extracellular space] + H+ [extracellular space] <=> Succinate [cytosol] + H+ [cytosol]
   Genes: METME_RS02415

3. Lead (Pb+2) ABC transporter (rxn10344_c0)
   H2O [cytosol] + ATP [cytosol] + Pb [cytosol] => ADP [cytosol] + Phosphate [cytosol] + H+ [cytosol] + Pb [extracellular space]
   Genes: METME_RS14800 and METME_RS17975 and METME_RS15115

4. oligopeptide-transporting ATPase (rxn05542_c0), EC 3.6.3.23, 3.A.1.5.-
   H2O [cytosol] + ATP [cytosol] + L-alanylglycine [extracellular space] => ADP [cytosol] + Phosphate [cytosol] + H+ [cytosol] + L-alanylglycine [cytosol]
   Genes: METME_RS19460 or METME_RS19485

5. Dipeptide transport via ABC system (ala-thr) (rxn05545_c0), EC 3.A.1.5.-
   H2O [cytosol] + ATP [cytosol] + ala-L-Thr-L [extracellular space] => ADP [cytosol] + Phosphate [cytosol] + H+ [cytosol] + ala-L-Thr-L [cytosol]
   Genes: METME_RS19460 or METME_RS19485

6. Dipeptide transport via ABC system (ala-glu) (rxn05541_c0), EC 3.A.1.5.-
   H2O [cytosol] + ATP [cytosol] + ala-L-glu-L [extracellular space] => ADP [cytosol] + Phosphate [cytosol] + H+ [cytosol] + ala-L-glu-L [cytosol]
   Genes: METME_RS19460 or METME_RS19485

7. oligopeptide-transporting ATPase (rxn05539_c0), EC 3.6.3.23, 3.A.1.5.-
   H2O [cytosol] + ATP [cytosol] + Cys-Gly [extracellular space] => ADP [cytosol] + Phosphate [cytosol] + H+ [cytosol] + Cys-Gly [cytosol]
   Genes: METME_RS19460 or METME_RS19485

8. Ammonia transport via diffusion (rxn05466_c0)
   NH3 [extracellular space] <=> NH3 [cytosol]
   Genes: METME_RS13535 and METME_RS04455 and METME_RS14760 and METME_RS14770

9. hexanesulfonate transport via ABC system (rxn05585_c0)
   H2O [cytosol] + ATP [cytosol] + hexanesulfonate [extracellular space] => ADP [cytosol] + Phosphate [cytosol] + H+ [cytosol] + hexanesulfonate [cytosol]
   Genes: METME_RS20305

10. oligopeptide-transporting ATPase (rxn05535_c0), EC 3.6.3.23, 3.A.1.5.-
   H2O [cytosol] + ATP [cytosol] + Gly-Met [extracellular space] => ADP [cytosol] + Phosphate [cytosol] + H+ [cytosol] + Gly-Met [cytosol]
   Genes: METME_RS19460 or METME_RS19485

11. cytochrome oxidase bo3 (ubiquinol-8: 2.5 protons) (rxn10113_c0)
   0.5 O2 [cytosol] + 2.5 H+ [cytosol] + Ubiquinol-8 [cytosol] => H2O [cytosol] + 2.5 H+ [extracellular space] + Ubiquinone-8 [cytosol]
   Genes: METME_RS06430 or METME_RS06440 or METME_RS06445 or METME_RS06435 or (METME_RS21350 and METME_RS16600 and METME_RS16590 and METME_RS21345) or METME_RS10740 or (METME_RS03380 and METME_RS03375)

12. oligopeptide-transporting ATPase (rxn05533_c0), EC 3.6.3.23, 3.A.1.5.-
   H2O [cytosol] + ATP [cytosol] + ala-L-asp-L [extracellular space] => ADP [cytosol] + Phosphate [cytosol] + H+ [cytosol] + ala-L-asp-L [cytosol]
   Genes: METME_RS19460 or METME_RS19485

13. Gly-Phe ABC transporters (rxn12850_c0), EC 3.A.1.5.-
   H2O [cytosol] + ATP [cytosol] + Gly-Phe [extracellular space] => ADP [cytosol] + Phosphate [cytosol] + H+ [cytosol] + Gly-Phe [cytosol]
   Genes: METME_RS19460 or METME_RS19485

14. Gly-Cys ABC transporters (rxn12848_c0), EC 3.A.1.5.-
   H2O [cytosol] + ATP [cytosol] + Gly-Cys [extracellular space] => ADP [cytosol] + Phosphate [cytosol] + H+ [cytosol] + Gly-Cys [cytosol]
   Genes: METME_RS19460 or METME_RS19485

15. oligopeptide-transporting ATPase (rxn05547_c0), EC 3.6.3.23, 3.A.1.5.-
   H2O [cytosol] + ATP [cytosol] + Gly-Gln [extracellular space] => ADP [cytosol] + Phosphate [cytosol] + H+ [cytosol] + Gly-Gln [cytosol]
   Genes: METME_RS19460 or METME_RS19485

16. ZN2t4 (rxn05315_c0)
   Zn2+ [cytosol] + H+ [extracellular space] + K+ [extracellular space] <=> Zn2+ [extracellular space] + H+ [cytosol] + K+ [cytosol]
   Genes: METME_RS06255 and METME_RS04185

17. Gly-Try ABC transporters (rxn12851_c0), EC 3.A.1.5.-
   H2O [cytosol] + ATP [cytosol] + Gly-Tyr [extracellular space] => ADP [cytosol] + Phosphate [cytosol] + H+ [cytosol] + Gly-Tyr [cytosol]
   Genes: METME_RS19460 or METME_RS19485

18. Proton sodium antiport (rxn05209_c0)
   H+ [cytosol] + Na+ [extracellular space] <=> H+ [extracellular space] + Na+ [cytosol]
   Genes: METME_RS16095

19. cobalt transport in/out via permease (no H+) (rxn10474_c0)
   Co2+ [cytosol] <=> Co2+ [extracellular space]
   Genes: METME_RS19730

20. oligopeptide-transporting ATPase (rxn05544_c0), EC 3.6.3.23, 3.A.1.5.-
   H2O [cytosol] + ATP [cytosol] + Ala-Leu [extracellular space] => ADP [cytosol] + Phosphate [cytosol] + H+ [cytosol] + Ala-Leu [cytosol]
   Genes: METME_RS19460 or METME_RS19485

21. cadminum transport out via antiport (rxn05517_c0)
   H+ [extracellular space] + K+ [extracellular space] + Cd2+ [cytosol] <=> H+ [cytosol] + K+ [cytosol] + Cd2+ [extracellular space]
   Genes: METME_RS06255 and METME_RS04185

22. cysteate transport via ABC system (rxn05599_c0)
   H2O [cytosol] + ATP [cytosol] + L-Cysteate [extracellular space] => ADP [cytosol] + Phosphate [cytosol] + H+ [cytosol] + L-Cysteate [cytosol]
   Genes: METME_RS20305

23. oligopeptide-transporting ATPase (rxn05537_c0), EC 3.6.3.23
   H2O [cytosol] + ATP [cytosol] + gly-asp-L [extracellular space] => ADP [cytosol] + Phosphate [cytosol] + H+ [cytosol] + gly-asp-L [cytosol]
   Genes: METME_RS19460 or METME_RS19485

24. nitrate transport in via proton symport (rxn05627_c0)
   H+ [extracellular space] + Nitrate [extracellular space] <=> H+ [cytosol] + Nitrate [cytosol]
   Genes: METME_RS03270 and METME_RS17225

25. MOPS transport via ABC system (rxn05620_c0)
   H2O [cytosol] + ATP [cytosol] + MOPS [extracellular space] => ADP [cytosol] + Phosphate [cytosol] + H+ [cytosol] + MOPS [cytosol]
   Genes: METME_RS20305

26. Dipeptide transport via ABC system (gly-pro-L) (rxn05538_c0), EC 3.A.1.5.-
   H2O [cytosol] + ATP [cytosol] + gly-pro-L [extracellular space] => ADP [cytosol] + Phosphate [cytosol] + H+ [cytosol] + gly-pro-L [cytosol]
   Genes: METME_RS19460 or METME_RS19485

27. sulfate transport in via proton symport (rxn05651_c0), EC 2.A.53.-.-
   Sulfate [extracellular space] + H+ [extracellular space] <=> Sulfate [cytosol] + H+ [cytosol]
   Genes: METME_RS02590 and METME_RS09610

28. cytochrome-c oxidase (H+/e- = 2) (rxn10043_c0), EC 1.9.3.1
   0.5 O2 [cytosol] + 6 H+ [cytosol] + 2 Cytochrome c2+ [cytosol] <=> H2O [cytosol] + 4 H+ [extracellular space] + 2 Cytochrome c3+ [cytosol]
   Genes: METME_RS15850 and METME_RS15845 and METME_RS15835

29. Gly-Leu ABC transporters (rxn12849_c0), EC 3.A.1.5.-
   H2O [cytosol] + ATP [cytosol] + Gly-Leu [extracellular space] => ADP [cytosol] + Phosphate [cytosol] + H+ [cytosol] + Gly-Leu [cytosol]
   Genes: METME_RS19460 or METME_RS19485

30. O2 transport via diffusion (rxn05468_c0)
   O2 [extracellular space] <=> O2 [cytosol]

31. Dipeptide transport via ABC system (gly-glu) (rxn05534_c0)
   H2O [cytosol] + ATP [cytosol] + gly-glu-L [extracellular space] => ADP [cytosol] + Phosphate [cytosol] + H+ [cytosol] + gly-glu-L [cytosol]
   Genes: METME_RS19460 or METME_RS19485

32. oligopeptide-transporting ATPase (rxn05540_c0), EC 3.6.3.23, 3.A.1.5.-
   H2O [cytosol] + ATP [cytosol] + Ala-Gln [extracellular space] => ADP [cytosol] + Phosphate [cytosol] + H+ [cytosol] + Ala-Gln [cytosol]
   Genes: METME_RS19460 or METME_RS19485

33. Dipeptide transport via ABC system (met-ala) (rxn05536_c0), EC 3.A.1.5.-
   H2O [cytosol] + ATP [cytosol] + met-L-ala-L [extracellular space] => ADP [cytosol] + Phosphate [cytosol] + H+ [cytosol] + met-L-ala-L [cytosol]
   Genes: METME_RS19460 or METME_RS19485

34. Dipeptide transport via ABC system (gly-asn) (rxn05546_c0), EC 3.A.1.5.-
   H2O [cytosol] + ATP [cytosol] + gly-asn-L [extracellular space] => ADP [cytosol] + Phosphate [cytosol] + H+ [cytosol] + gly-asn-L [cytosol]
   Genes: METME_RS19460 or METME_RS19485

35. oligopeptide-transporting ATPase (rxn05543_c0), EC 3.6.3.23, 3.A.1.5.-
   H2O [cytosol] + ATP [cytosol] + Ala-His [extracellular space] => ADP [cytosol] + Phosphate [cytosol] + H+ [cytosol] + Ala-His [cytosol]
   Genes: METME_RS19460 or METME_RS19485

36. CO2 transporter via diffusion (rxn05467_c0)
   CO2 [extracellular space] <=> CO2 [cytosol]

37. chlorideion transport out via diffusion (rxn10473_c0)
   Cl- [extracellular space] => Cl- [cytosol]

38. Copper transport via ABC system (rxn10481_c0)
   H2O [cytosol] + ATP [cytosol] + Cu2+ [extracellular space] => ADP [cytosol] + Phosphate [cytosol] + Cu2+ [cytosol] + H+ [cytosol]
   Genes: METME_RS14800 and METME_RS17975 and METME_RS15115

39. Copper-transporting ATPase (rxn05528_c0), EC 3.6.3.-, 3.6.3.4, 3.A.3.-.-
   H2O [cytosol] + ATP [cytosol] + Cu2+ [cytosol] => ADP [cytosol] + Phosphate [cytosol] + Cu2+ [extracellular space] + H+ [cytosol]
   Genes: METME_RS14800 and METME_RS17975 and METME_RS15115

40. Mg2+-importing ATPase (rxn10571_c0), EC 3.6.3.2, 7.2.2.m
   H2O [cytosol] + ATP [cytosol] + Mg [extracellular space] => ADP [cytosol] + Phosphate [cytosol] + H+ [cytosol] + Mg [cytosol]

41. magnesium transport in/out via permease (no H+) (rxn05616_c0), EC 1.A.35.-.-
   Mg [cytosol] <=> Mg [extracellular space]
   Genes: METME_RS19730